Pathway: Nitrogen cycle - Hydrogenobaculum sp. Y04AAS1
KEGG pathway hya01310
Organism: Hydrogenobaculum sp. Y04AAS1 (Prokaryotes > Bacteria > Aquificota > Hydrogenobaculum)
Derived from the reference map by orthology, which does not show that the pathway is active here.
Class: Pathway map

This map is essentially the same as map00910 Nitrogen metabolism, but an emphasis here is how chemical compounds are transformed as a biogeochemical cycle and how different microorganisms are involved in specific transformation processes represented by KEGG module M numbers. They include: nitrogen fixation of converting atmospheric nitrogen to ammonia by diazotrophs, such as Rhizobium and Klebsiella, nitrification or oxidation of ammonia to nitrite and nitrate by denitrifying bacteria, such as Nitrosospira, denitrification or reduction of nitrate ultimately to molecular nitrogen by denitrifying bacteria, such as Pseudomonas, dissimilatory nitrate reduction from nitrate to ammonia by many bacteria including Enterobacteria, and annamox or anaerobic ammonium oxidation for conversion of nitrite and ammonium ion directly to molecular nitrogen by certain Planctomycetota. In the nitrogen cycle, eukaryotes are involved only in the energy-consuming assimilatory nitrate reduction. More details of organism groups responsible for each transformation step can be viewed from Taxonomy mapping.

Reactions:
- Nitrite => Nitric oxide. Nitric oxide + H2O + Ferricytochrome c <=> Nitrite + Ferrocytochrome c + H+ (R00783, EC 1.7.2.1). Catalysed by nitrite reductase (NO-forming) / hydroxylamine reductase: HY04AAS1_0339.
- Nitrite => Nitric oxide. Nitric oxide + H2O + Oxidized azurin <=> Nitrite + Reduced azurin + H+ (R00785, EC 1.7.2.1). Catalysed by nitrite reductase (NO-forming) / hydroxylamine reductase: HY04AAS1_0339.
- Nitric oxide => Nitrous oxide. 2 Nitric oxide + 2 Ferrocytochrome c + 2 H+ <=> Nitrous oxide + 2 Ferricytochrome c + H2O (R00294, EC 1.7.2.5). Catalysed by nitric oxide reductase subunit B: HY04AAS1_0351.
- Nitrate => Nitrite. Nitrite + Acceptor + H2O <=> Nitrate + Reduced acceptor (R00798, EC 1.7.99.-). Catalysed by nitrate reductase / nitrite oxidoreductase, alpha subunit: HY04AAS1_0338; nitrate reductase / nitrite oxidoreductase, beta subunit: HY04AAS1_0337.
- Nitrate => Nitrite. Nitrate + Hydroquinone <=> Nitrite + Quinone + H2O (R09497, EC 1.7.5.1). Catalysed by nitrate reductase / nitrite oxidoreductase, alpha subunit: HY04AAS1_0338; nitrate reductase / nitrite oxidoreductase, beta subunit: HY04AAS1_0337.
